One subsystem of GCA_900537995.1 (dienerlab/2026_strain_course), a genome-scale metabolic model of an organism or community that the file does not name: 22 reactions and 9 genes.

1. methyloxaloacetate carboxy-lyase (2-oxobutanoate-forming), EC 4.1.1.112
   H+ + Methyloxaloacetate => CO2 + 2-Oxobutyrate  (cytosol)
   Genes: LR027880_1_2069 or LR027880_1_2070

2. (S)-2-Aceto-2-hydroxybutanoate pyruvate-lyase (carboxylating), EC 2.2.1.6
   2-Hydroxyethyl-ThPP + 2-Oxobutyrate <=> TPP + 2-Aceto-2-hydroxybutanoate  (cytosol)
   Genes: LR027880_1_2871 or LR027880_1_781 or LR027880_1_918

3. pyruvate:thiamin diphosphate acetaldehydetransferase (decarboxylating), EC 2.2.1.6
   H+ + Pyruvate + TPP => CO2 + 2-Hydroxyethyl-ThPP  (cytosol)
   Genes: LR027880_1_2871 or LR027880_1_781 or LR027880_1_918

4. 2-Acetolactate pyruvate-lyase (carboxylating), EC 2.2.1.6
   ALCTT + TPP <=> Pyruvate + 2-Hydroxyethyl-ThPP  (cytosol)
   Genes: LR027880_1_2871 or LR027880_1_781 or LR027880_1_918

5. pyruvate:pyruvate acetaldehydetransferase (decarboxylating), EC 2.2.1.6
   H+ + 2 Pyruvate => CO2 + ALCTT  (cytosol)
   Genes: LR027880_1_2871 or LR027880_1_781 or LR027880_1_918

6. 2,3-Dihydroxy-3-methylbutanoate:NADP+ oxidoreductase (isomerizing), EC 1.1.1.86
   H+ + ALCTT + NADPH => NADP + 2,3-Dihydroxy-isovalerate  (cytosol)
   Genes: LR027880_1_1765

7. 2,3-Dihydroxy-3-methylbutanoate hydro-lyase, EC 4.2.1.9
   2,3-Dihydroxy-isovalerate => H2O + 3-Methyl-2-oxobutanoate  (cytosol)
   Genes: LR027880_1_2872 or LR027880_1_3682

8. L-Valine:2-oxoglutarate aminotransferase, EC 2.6.1.42
   2-Oxoglutarate + L-Valine <=> L-Glutamate + 3-Methyl-2-oxobutanoate  (cytosol)
   Genes: LR027880_1_858

9. L-Leucine:2-oxoglutarate aminotransferase, EC 2.6.1.42
   2-Oxoglutarate + L-Leucine <=> L-Glutamate + 4MOP  (cytosol)
   Genes: LR027880_1_858

10. L-Isoleucine:2-oxoglutarate aminotransferase, EC 2.6.1.42
   2-Oxoglutarate + L-Isoleucine <=> L-Glutamate + 3MOP  (cytosol)
   Genes: LR027880_1_858

11. (R)-2,3-Dihydroxy-3-methylbutanoate:NADP+ oxidoreductase (isomerizing), EC 1.1.1.86
   NADP + 2,3-Dihydroxy-isovalerate <=> H+ + NADPH + 2-Oxo-3-hydroxyisovalerate  (cytosol)
   Genes: LR027880_1_1765

12. (S)-2-Acetolactate methylmutase, EC 1.1.1.86
   (2S)-2-hydroxy-2-methyl-3-oxobutanoate <=> 2-Oxo-3-hydroxyisovalerate  (cytosol)
   Genes: LR027880_1_1765

13. pyruvate:2-oxobutanoate acetaldehydetransferase (decarboxylating), EC 2.2.1.6
   H+ + Pyruvate + 2-Oxobutyrate => CO2 + 2-Aceto-2-hydroxybutanoate  (cytosol)
   Genes: LR027880_1_2871 or LR027880_1_781 or LR027880_1_918

14. (S)-2-Aceto-2-hydroxybutanoate:NADP+ oxidoreductase (isomerizing), EC 1.1.1.86
   2-Aceto-2-hydroxybutanoate <=> (R)-3-Hydroxy-3-methyl-2-oxopentanoate  (cytosol)
   Genes: LR027880_1_1765

15. (R)-2,3-Dihydroxy-3-methylpentanoate:NADP+ oxidoreductase (isomerizing), EC 1.1.1.86
   NADP + 2,3-Dihydroxy-3-methylvalerate <=> H+ + NADPH + (R)-3-Hydroxy-3-methyl-2-oxopentanoate  (cytosol)
   Genes: LR027880_1_1765

16. ketol-acid reductoisomerase (2-Acetolactate), EC 1.1.1.86
   H+ + NADPH + 2-Aceto-2-hydroxybutanoate <=> NADP + 2,3-Dihydroxy-3-methylvalerate  (cytosol)
   Genes: LR027880_1_1765

17. (R)-2,3-Dihydroxy-3-methylpentanoate hydro-lyase, EC 4.2.1.9
   2,3-Dihydroxy-3-methylvalerate => H2O + 3MOP  (cytosol)
   Genes: LR027880_1_2872 or LR027880_1_3682

18. dihydroxy-acid dehydratase (2,3-dihydroxy-3-methylpentanoate), EC 4.2.1.9
   2,3-Dihydroxy-3-methylvalerate => H2O + (R)-2-Oxo-3-methylpentanoate  (cytosol)
   Genes: LR027880_1_2872 or LR027880_1_3682

19. pyruvate:pyruvate acetaldehydetransferase (decarboxylating), EC 2.2.1.6
   H+ + 2 Pyruvate => CO2 + (2S)-2-hydroxy-2-methyl-3-oxobutanoate  (cytosol)
   Genes: LR027880_1_2871 or LR027880_1_781 or LR027880_1_918

20. (R)-2,3-Dihydroxy-3-methylbutanoate:NADP+ oxidoreductase (isomerizing), EC 1.1.1.86
   NADP + (2R)-2,3-dihydroxy-3-methylbutanoate <=> H+ + NADPH + (2S)-2-hydroxy-2-methyl-3-oxobutanoate  (cytosol)
   Genes: LR027880_1_1765

21. (S)-2-Acetolactate pyruvate-lyase (carboxylating), EC 2.2.1.6
   TPP + (2S)-2-hydroxy-2-methyl-3-oxobutanoate <=> Pyruvate + 2-Hydroxyethyl-ThPP  (cytosol)
   Genes: LR027880_1_2871 or LR027880_1_781 or LR027880_1_918

22. (R)-2,3-Dihydroxy-3-methylbutanoate hydro-lyase, EC 4.2.1.9
   (2R)-2,3-dihydroxy-3-methylbutanoate => H2O + 3-Methyl-2-oxobutanoate  (cytosol)
   Genes: LR027880_1_2872 or LR027880_1_3682

Subsystem: L-isoleucine biosynthesis III